One subsystem of MD2 (SystemsBioinformatics/pub-data), a genome-scale metabolic model of Pseudomonas putida KT2440: 40 reactions and 15 genes.

1. 3,4-Dihydroxyphenylethyleneglycol NAD+ oxidoreductase, EC 1.1.1.1
   3,4-Dihydroxymandelaldehyde + H+ + NADH <=> 3,4-Dihydroxyphenylethyleneglycol + NAD+  (cytosol)
   Genes: PP_1616

2. 3-oxoacyl-[acyl-carrier-protein] reductase (n-C10:0), EC 1.1.1.100, 2.3.1.-, 2.3.1.85, 2.3.1.86
   3-Oxodecanoyl-[acyl-carrier protein] + H+ + NADPH <=> (R)-3-Hydroxydecanoyl-[acyl-carrier protein] + NADP+  (cytosol)
   Genes: PP_0429

3. 3-oxoacyl-[acyl-carrier-protein] reductase (n-C12:0), EC 1.1.1.100, 2.3.1.-, 2.3.1.85, 2.3.1.86
   3-Oxododecanoyl-[acyl-carrier protein] + H+ + NADPH <=> (R)-3-Hydroxydodecanoyl-[acyl-carrier protein] + NADP+  (cytosol)
   Genes: PP_0429

4. 3-oxoacyl-[acyl-carrier-protein] reductase (n-C12:1), EC 1.1.1.100
   3-oxo-cis-dodec-5-enoyl-[acyl-carrier protein] + H+ + NADPH => (R)-3-hydroxy-cis-dodec-5-enoyl-[acyl-carrier protein] + NADP+  (cytosol)
   Genes: PP_0429

5. 3-oxoacyl-[acyl-carrier-protein] reductase (n-C14:0), EC 1.1.1.100, 2.3.1.-, 2.3.1.85, 2.3.1.86
   3-Oxotetradecanoyl-[acyl-carrier protein] + H+ + NADPH => (R)-3-Hydroxytetradecanoyl-[acyl-carrier protein] + NADP+  (cytosol)
   Genes: PP_0429

6. 3-oxoacyl-[acyl-carrier-protein] reductase (n-C14:1), EC 1.1.1.100
   3-oxo-cis-myristol-7-eoyl-[acyl-carrier protein] + H+ + NADPH => (R)-3-hydroxy-cis-myristol-7-eoyl-[acyl-carrier protein] + NADP+  (cytosol)
   Genes: PP_0429

7. 3-oxoacyl-[acyl-carrier-protein] reductase (n-C16:0), EC 1.1.1.100, 2.3.1.-, 2.3.1.85, 2.3.1.86
   3-Oxohexadecanoyl-[acyl-carrier protein] + H+ + NADPH <=> R-3-hydroxypalmitoyl-[acyl-carrier protein] + NADP+  (cytosol)
   Genes: PP_0429

8. 3-oxoacyl-[acyl-carrier-protein] reductase (n-C16:1), EC 1.1.1.100
   3-oxo-cis-palm-9-eoyl-[acyl-carrier protein] + H+ + NADPH => (R)-3-hydroxy-cis-palm-9-eoyl-[acyl-carrier protein] + NADP+  (cytosol)
   Genes: PP_0429

9. 3-oxoacyl-[acyl-carrier-protein] reductase (n-C18:0), EC 1.1.1.100
   3-Oxooctadecanoyl-[acyl-carrier protein] + H+ + NADPH => (R)-3-Hydroxyoctadecanoyl-[acyl-carrier protein] + NADP+  (cytosol)
   Genes: PP_0429

10. 3-oxoacyl-[acyl-carrier-protein] reductase (n-C18:1), EC 1.1.1.100
   3-oxo-cis-vacc-11-enoyl-[acyl-carrier protein] + H+ + NADPH => (R)-3-hydroxy-cis-vacc-11-enoyl-[acyl-carrier protein] + NADP+  (cytosol)
   Genes: PP_0429

11. 3-oxoacyl-[acyl-carrier-protein] reductase (n-C4:0), EC 1.1.1.100
   Acetoacetyl-ACP + H+ + NADPH <=> (3R)-3-Hydroxyacyl-[acyl-carrier protein] + NADP+  (cytosol)
   Genes: PP_0429

12. 3-oxoacyl-[acyl-carrier-protein] reductase (n-C6:0), EC 1.1.1.100, 2.3.1.-, 2.3.1.85, 2.3.1.86
   3-Oxohexanoyl-[acyl-carrier protein] + H+ + NADPH <=> (R)-3-Hydroxyhexanoyl-[acyl-carrier protein] + NADP+  (cytosol)
   Genes: PP_0429

13. 3-oxoacyl-[acyl-carrier-protein] reductase (n-C8:0), EC 1.1.1.100, 2.3.1.-, 2.3.1.85, 2.3.1.86
   3-Oxooctanoyl-[acyl-carrier protein] + H+ + NADPH <=> (R)-3-Hydroxyoctanoyl-[acyl-carrier protein] + NADP+  (cytosol)
   Genes: PP_0429

14. Acetoacetyl CoA reductase, EC 1.1.1.36
   Acetoacetyl-CoA + H+ + NADPH => (R)-3-Hydroxybutyryl-CoA + NADP+  (cytosol)
   Genes: PP_0429

15. 2-aceto-2-hydroxybutanoate synthase, EC 2.2.1.6
   2-Oxobutanoate + H+ + Pyruvate => (S)-2-Aceto-2-hydroxybutanoate + CO2  (cytosol)
   Genes: PP_3365

16. Acetolactate synthase, EC 2.2.1.6
   H+ + 2 Pyruvate => (S)-2-Acetolactate + CO2  (cytosol)
   Genes: PP_3365

17. Alcohol dehydrogenase (glycerol), EC 1.1.1.21, 1.1.1.72
   D-Glyceraldehyde + H+ + NADH <=> Glycerol + NAD+  (cytosol)
   Genes: PP_1616

18. Amidase, EC 3.5.1.4
   4 Guanidinobutanamide + H2O => 4 Guanidinobutanoate + Ammonium  (cytosol)
   Genes: PP_0613

19. Amidase, EC 3.5.1.4
   H2O + 2 Phenylacetamide => Ammonium + Phenylacetic acid  (cytosol)
   Genes: PP_0613

20. Amidase, EC 3.5.1.4
   H2O + Indole 3 acetamide => Indole 3 acetate + Ammonium  (cytosol)
   Genes: PP_0613

21. Copper (Cu+2) ABC transporter (periplasm), EC 3.6.3.-, 3.6.3.4
   ATP [cytosol] + Copper [cytosol] + H2O [cytosol] => ADP [cytosol] + Copper [thylakoid lumen] + H+ [cytosol] + Phosphate [cytosol]
   Genes: PP_0586

22. Formate Dehydrogenase (ferrocytochrome c6) (periplasm)
   2 Ferricytochrome c6 [periplasm] + Formate [cytosol] => CO2 [cytosol] + 2 Ferrocytochrome c6 [periplasm] + H+ [cytosol]
   Genes: PP_1659

23. Iron (III) transport via ABC system (periplasm to cytoplasm), EC 3.6.3.30
   ATP [cytosol] + Iron (Fe3+) [periplasm] + H2O [cytosol] => ADP [cytosol] + Iron (Fe3+) [cytosol] + H+ [cytosol] + Phosphate [cytosol]
   Genes: (PP_5195 and PP_5196) or PP_5195

24. Glyoxalate carboligase, EC 4.1.1.47
   2 Glyoxylate + H+ => 2-Hydroxy-3-oxopropanoate + CO2  (cytosol)
   Genes: PP_3365

25. D-Lactaldehyde NAD+ oxidoreductase (glutathione-formylating)
   Reduced glutathione + D-Lactaldehyde + NAD+ <=> H+ + (R)-S-Lactoylglutathione + NADH  (cytosol)
   Genes: PP_1616

26. Myo Inositol 1 phosphate synthase, EC 5.5.1.4
   D-Glucose 6-phosphate => 1D-myo-Inositol 1-phosphate  (cytosol)
   Genes: PP_3365

27. Mg-protoporphyrin IX magnesium-lyase, EC 6.6.1.1
   ATP + H2O + Magnesium + Protoporphyrin <=> ADP + 3 H+ + Magnesium protoporphyrin + Phosphate  (cytosol)
   Genes: PP_3506

28. Methylenetetrahydrofolate dehydrogenase  NAD, EC 1.5.1.15
   5,10-Methylenetetrahydrofolate + NAD+ => 5,10-Methenyltetrahydrofolate + NADH  (cytosol)
   Genes: PP_0429

29. Nitrate transport via ABC system (periplasm), EC 3.6.3.26
   ATP [cytosol] + H2O [cytosol] + Nitrate [periplasm] => ADP [cytosol] + H+ [cytosol] + Nitrate [cytosol] + Phosphate [cytosol]
   Genes: PP_2094

30. Protochlorophyllide oxidoreductase, EC 1.3.1.33
   H+ + NADPH + Protochlorophyllide => Chlorophyllide a + NADP+  (cytosol)
   Genes: PP_2412

31. Sulfoquinovosyltransferase  (n-C16 0)
   1,2-Diacyl-sn-glycerol (dihexadecanoyl, n-C16:0) + H2O + UDP-6-sulfoquinovose => H+ + Sulfoquinovosyldiacylglycerol (n-C16 0) + UDP  (cytosol)
   Genes: PP_0778

32. Sulfoquinovosyltransferase  (n-C16 1)
   1,2-Diacyl-sn-glycerol (dihexadec-9-enoyl, n-C16:1) + H2O + UDP-6-sulfoquinovose => H+ + Sulfoquinovosyldiacylglycerol (n-C16 1) + UDP  (cytosol)
   Genes: PP_0778

33. Sulfoquinovosyltransferase  (n-C18 0)
   1,2-Diacyl-sn-glycerol (dioctadecanoyl, n-C18:0) + H2O + UDP-6-sulfoquinovose => H+ + Sulfoquinovosyldiacylglycerol (n-C18 0) + UDP  (cytosol)
   Genes: PP_0778

34. Sulfoquinovosyltransferase  (n-C18 1)
   1,2-Diacyl-sn-glycerol (dioctadec-11-enoyl, n-C18:1) + H2O + UDP-6-sulfoquinovose => H+ + Sulfoquinovosyldiacylglycerol (n-C18 1) + UDP  (cytosol)
   Genes: PP_0778

35. Sulfoquinovosyltransferase  (n-C18 1)
   1,2-Diacyl-sn-glycerol (dioctadec-9-enoyl, n-C18 1) + H2O + UDP-6-sulfoquinovose => H+ + Sulfoquinovosyldiacylglycerol (n-C18 1) + UDP  (cytosol)
   Genes: PP_0778

36. Sulfoquinovosyltransferase  (n-C18 2)
   1,2-Diacyl-sn-glycerol (dioctadec-9-12-dienoyl, n-C18 2) + H2O + UDP-6-sulfoquinovose => H+ + Sulfoquinovosyldiacylglycerol (n-C18 2) + UDP  (cytosol)
   Genes: PP_0778

37. Sulfoquinovosyltransferase  (n-C18 3)
   1,2-Diacyl-sn-glycerol (dioctadec-6-9-12-trienoyl, n-C18 3) + H2O + UDP-6-sulfoquinovose => H+ + Sulfoquinovosyldiacylglycerol (n-C18 3) + UDP  (cytosol)
   Genes: PP_0778

38. Sulfoquinovosyltransferase  (n-C18 3)
   1,2-Diacyl-sn-glycerol (dioctadec-9-12-15-trienoyl, n-C18 3) + H2O + UDP-6-sulfoquinovose => H+ + Sulfoquinovosyldiacylglycerol (n-C18 3) + UDP  (cytosol)
   Genes: PP_0778

39. Sulfoquinovosyltransferase  (n-C18 4)
   1,2-Diacyl-sn-glycerol (dioctadec-6-9-12-15-tetraenoyl, n-C18 4) + H2O + UDP-6-sulfoquinovose => H+ + Sulfoquinovosyldiacylglycerol (n-C18 4) + UDP  (cytosol)
   Genes: PP_0778

40. Urea transport via ABC system (periplasm)
   ATP [cytosol] + H2O [cytosol] + Urea [periplasm] => ADP [cytosol] + H+ [cytosol] + Phosphate [cytosol] + Urea [cytosol]
   Genes: PP_4844 and PP_4843 and PP_4841

Genes: PP_1616, PP_0429, PP_3365, PP_0613, PP_0586, PP_1659, PP_5195, PP_5196, PP_3506, PP_2094, PP_2412, PP_0778, PP_4844, PP_4843, PP_4841

Subsystem: MetaDraft reactions bigg2-ssp